Murein Recycling in an organism or community that the file does not name
Subsystem of P1_A9 (Mvgnu/glyclact), a genome-scale metabolic model of an organism or community that the file does not name. It holds 33 reactions and 18 genes.
The model file names no subsystems; reactions are grouped by the subsystem or pathway that their identifiers have in BiGG, VMH, KEGG or MetaCyc, so a group may be only a fragment of its pathway.

- H2O + Two disacharide linked murein units, tripeptide crosslinked tetrapeptide (A2pm->D-ala) (middle of chain) => Two linked disacharide tetrapeptide and tripeptide murein units (uncrosslinked, middle of chain) in the periplasm. Murein D,D-endopeptidase (murein3px4p) (periplasm), encoded by OCCDPDAO_01736 or OCCDPDAO_03958 or OCCDPDAO_04762.
- Two linked disacharide tetrapeptide and tripeptide murein units (uncrosslinked, middle of chain) => N-Acetyl-D-glucosamine(anhydrous)N-Acetylmuramyl-tripeptide + N-Acetyl-D-glucosamine(anhydrous)N-Acetylmuramyl-tetrapeptide in the periplasm. Murein lytic transglycosylase (murein4p3p) (periplasm), encoded by OCCDPDAO_00221.
- N-Acetyl-D-glucosamine(anhydrous)N-Acetylmuramyl-tripeptide + H2O => L-alanine-D-glutamate-meso-2,6-diaminoheptanedioate + N-Acetyl-D-glucosamine(anhydrous)N-Acetylmuramic acid in the periplasm. N-Acetyl-D-glucosamine(anhydrous)N-Acetylmuramyl-tripeptide amidase (periplasm), encoded by OCCDPDAO_05555.
- L-alanine-D-glutamate-meso-2,6-diaminoheptanedioate [periplasm] + ATP [cytosol] + H2O [cytosol] => L-alanine-D-glutamate-meso-2,6-diaminoheptanedioate [cytosol] + ADP [cytosol] + H+ [cytosol] + Phosphate [cytosol]. Tripeptide (LalaDgluMdap) transport via ABC system (periplasm), encoded by OCCDPDAO_02380 or (OCCDPDAO_02945 and OCCDPDAO_04162) or (OCCDPDAO_02945 and OCCDPDAO_04162 and OCCDPDAO_05156).
- L-alanine-D-glutamate-meso-2,6-diaminoheptanedioate + H2O => Meso-2,6-Diaminoheptanedioate + L-alanine-D-glutamate in the cytosol. L-alanyl-gamma-D-glutamyl-meso-diaminopimelate hydrolase, no gene assigned.
- L-alanine-D-glutamate <=> L-alanine-L-glutamate in the cytosol. L-alanyl-gamma-glutamate epimerase (EC 5.1.1.20), encoded by OCCDPDAO_03957.
- L-alanine-L-glutamate + H2O => L-Alanine + L-Glutamate in the cytosol. L-alanyl-gamma-L-glutamate peptidase (EC 3.4.13.18), encoded by OCCDPDAO_04320.
- L-alanine-D-glutamate-meso-2,6-diaminoheptanedioate + ATP + UDP-N-acetylmuramate => ADP + H+ + Phosphate + UDP-N-acetylmuramoyl-L-alanyl-D-gamma-glutamyl-meso-2,6-diaminopimelate in the cytosol. UDP-N-acetylmuramate:L-alanyl-gamma-D-glutamyl-meso-diaminopimelate ligase, no gene assigned.
- N-Acetyl-D-glucosamine(anhydrous)N-Acetylmuramyl-tetrapeptide + H2O => L-alanine-D-glutamate-meso-2,6-diaminoheptanedioate-D-alanine + N-Acetyl-D-glucosamine(anhydrous)N-Acetylmuramic acid in the periplasm. N-Acetyl-D-glucosamine(anhydrous)N-Acetylmuramyl-tetrapeptide amidase (periplasm), encoded by OCCDPDAO_05555.
- L-alanine-D-glutamate-meso-2,6-diaminoheptanedioate-D-alanine [periplasm] + ATP [cytosol] + H2O [cytosol] => L-alanine-D-glutamate-meso-2,6-diaminoheptanedioate-D-alanine [cytosol] + ADP [cytosol] + H+ [cytosol] + Phosphate [cytosol]. Tetrapeptide (LalaDgluMdapDala) transport via ABC system (periplasm), encoded by OCCDPDAO_02380 or (OCCDPDAO_02945 and OCCDPDAO_04162) or (OCCDPDAO_02945 and OCCDPDAO_04162 and OCCDPDAO_05156).
- L-alanine-D-glutamate-meso-2,6-diaminoheptanedioate-D-alanine + H2O => L-alanine-D-glutamate-meso-2,6-diaminoheptanedioate + D-Alanine in the cytosol. Tetrapeptide L,D-carboxypeptidase, encoded by OCCDPDAO_00520 or OCCDPDAO_03227.
- L-alanine-D-glutamate-meso-2,6-diaminoheptanedioate-D-alanine + ATP + UDP-N-acetylmuramate => ADP + H+ + Phosphate + UDP-N-acetylmuramoyl-L-alanyl-D-gamma-glutamyl-meso-2,6-diaminopimelate-D-alanine in the cytosol. UDP-N-acetylmuramate:L-alanyl-gamma-D-glutamyl-meso-diaminopimelate-D-alanine ligase, no gene assigned.
- H2O + UDP-N-acetylmuramoyl-L-alanyl-D-gamma-glutamyl-meso-2,6-diaminopimelate-D-alanine => D-Alanine + UDP-N-acetylmuramoyl-L-alanyl-D-gamma-glutamyl-meso-2,6-diaminopimelate in the cytosol. UDP-N-acetylmuramoyl-L-alanyl-D-gamma-glutamyl-meso-2,6-diaminopimelate-D-alanine L,D-carboxypeptidase, encoded by OCCDPDAO_00520 or OCCDPDAO_03227.
- N-Acetyl-D-glucosamine(anhydrous)N-Acetylmuramyl-tetrapeptide [periplasm] + H+ [periplasm] => N-Acetyl-D-glucosamine(anhydrous)N-Acetylmuramyl-tetrapeptide [cytosol] + H+ [cytosol]. GlcNAc-anhMurNAc tetrapeptide transport in via proton symport (periplasm), no gene assigned.
- N-Acetyl-D-glucosamine(anhydrous)N-Acetylmuramyl-tetrapeptide + H2O => L-alanine-D-glutamate-meso-2,6-diaminoheptanedioate-D-alanine + N-Acetyl-D-glucosamine(anhydrous)N-Acetylmuramic acid in the cytosol. N-Acetyl-D-glucosamine(anhydrous)N-Acetylmuramyl-tetrapeptide amidase, encoded by OCCDPDAO_05555.
- N-Acetyl-D-glucosamine(anhydrous)N-Acetylmuramic acid + H2O => N-Acetyl-D-glucosamine + 1,6-anhydrous-N-Acetylmuramate in the cytosol. N-Acetyl-D-glucosamine(anhydrous)N-Acetylmuramyl beta -1,4-N-acetylglucosaminidase, encoded by OCCDPDAO_03594.
- N-Acetyl-D-glucosamine + ATP => N-Acetyl-D-glucosamine 6-phosphate + ADP + H+ in the cytosol. N-acetylglucosamine kinase (EC 2.7.1.59), encoded by OCCDPDAO_01821.
- 1,6-anhydrous-N-Acetylmuramate + ATP + H2O => N-acetylmuramate 6-phosphate + ADP + H+ in the cytosol. 1,6-anhydrous-N-Acetylmuramate kinase, encoded by OCCDPDAO_01822.
- N-Acetyl-D-glucosamine(anhydrous)N-Acetylmuramyl-tetrapeptide + H2O => D-Alanine + N-Acetyl-D-glucosamine(anhydrous)N-Acetylmuramyl-tripeptide in the cytosol. N-Acetyl-D-glucosamine(anhydrous)N-Acetylmuramyl-tetrapeptide L,D-carboxypeptidase, encoded by OCCDPDAO_00520 or OCCDPDAO_03227.
- N-Acetyl-D-glucosamine(anhydrous)N-Acetylmuramyl-tripeptide + H2O => L-alanine-D-glutamate-meso-2,6-diaminoheptanedioate + N-Acetyl-D-glucosamine(anhydrous)N-Acetylmuramic acid in the cytosol. N-Acetyl-D-glucosamine(anhydrous)N-Acetylmuramyl-tripeptide amidase, encoded by OCCDPDAO_05555.
- N-Acetyl-D-glucosamine(anhydrous)N-Acetylmuramyl-tripeptide + H2O => N-Acetyl-D-glucosamine + 1,6-anhydrous-N-Acetylmuramyl-tripeptide in the cytosol. N-Acetyl-D-glucosamine(anhydrous)N-Acetylmuramyl-tripeptide beta -1,4-N-acetylglucosaminidase, encoded by OCCDPDAO_03594.
- 1,6-anhydrous-N-Acetylmuramyl-tripeptide + H2O => L-alanine-D-glutamate-meso-2,6-diaminoheptanedioate + 1,6-anhydrous-N-Acetylmuramate in the cytosol. Anhydrous-N-Acetylmuramyl-tripeptide amidase, encoded by OCCDPDAO_05555.
- N-Acetyl-D-glucosamine(anhydrous)N-Acetylmuramyl-tetrapeptide + H2O => N-Acetyl-D-glucosamine + 1,6-anhydrous-N-Acetylmuramyl-tetrapeptide in the cytosol. N-Acetyl-D-glucosamine(anhydrous)N-Acetylmuramyl-tetrapeptide beta -1,4-N-acetylglucosaminidase, encoded by OCCDPDAO_03594.
- 1,6-anhydrous-N-Acetylmuramyl-tetrapeptide + H2O => L-alanine-D-glutamate-meso-2,6-diaminoheptanedioate-D-alanine + 1,6-anhydrous-N-Acetylmuramate in the cytosol. Anhydrous-N-Acetylmuramyl-tetrapeptide amidase, encoded by OCCDPDAO_05555.
- 1,6-anhydrous-N-Acetylmuramyl-tetrapeptide + H2O => D-Alanine + 1,6-anhydrous-N-Acetylmuramyl-tripeptide in the cytosol. Anhydrous-N-Acetylmuramyl-tetrapeptide L,D-carboxypeptidase, encoded by OCCDPDAO_00520 or OCCDPDAO_03227.
- H2O + Two disacharide linked murein units, pentapeptide crosslinked tetrapeptide (A2pm->D-ala) (middle of chain) => Two linked disacharide pentapeptide and tetrapeptide murein units (uncrosslinked, middle of chain) in the periplasm. Murein D,D-endopeptidase (murein5px4p) (periplasm), encoded by OCCDPDAO_01736 or OCCDPDAO_03958 or OCCDPDAO_04762.
- H2O + Three disacharide linked murein units (tetrapeptide crosslinked tetrapeptide (A2pm->D-ala) & tetrapeptide corsslinked tetrapeptide (A2pm->D-ala)) (middle of chain) => Three disacharide linked murein units (tetrapeptide crosslinked tetrapeptide (A2pm->D-ala), one uncrosslinked tetrapaptide) (middle of chain) in the periplasm. Murein D,D-endopeptidase (murein4px4px4p) (periplasm), encoded by OCCDPDAO_01736 or OCCDPDAO_03958 or OCCDPDAO_04762.
- Three disacharide linked murein units (tetrapeptide crosslinked tetrapeptide (A2pm->D-ala), one uncrosslinked tetrapaptide) (middle of chain) => N-Acetyl-D-glucosamine(anhydrous)N-Acetylmuramyl-tetrapeptide + Two disacharide linked murein units, tetrapeptide corsslinked tetrapeptide (A2pm->D-ala) (middle of chain) in the periplasm. Murein lytic transglycosylase (murein4px4p4p) (periplasm), encoded by OCCDPDAO_00221.
- H2O + Two disacharide linked murein units, tetrapeptide corsslinked tetrapeptide (A2pm->D-ala) (middle of chain) => Two linked disacharide tetrapeptide murein units (uncrosslinked, middle of chain) in the periplasm. Murein D,D-endopeptidase (murein4px4p) (periplasm), encoded by OCCDPDAO_01736 or OCCDPDAO_03958 or OCCDPDAO_04762.
- Two linked disacharide tetrapeptide murein units (uncrosslinked, middle of chain) => 2 N-Acetyl-D-glucosamine(anhydrous)N-Acetylmuramyl-tetrapeptide in the periplasm. Murein lytic transglycosylase (murein4p4p) (periplasm), encoded by OCCDPDAO_00221.
- H2O + Two disacharide linked murein units, tripeptide crosslinked tripeptide (A2pm->A2pm) (middle of chain) => Two linked disacharide tripeptide murein units (uncrosslinked, middle of chain) in the periplasm. Murein L,D-endopeptidase (murein3px3p) (periplasm), encoded by OCCDPDAO_00402 or OCCDPDAO_01330.
- Two linked disacharide tripeptide murein units (uncrosslinked, middle of chain) => 2 N-Acetyl-D-glucosamine(anhydrous)N-Acetylmuramyl-tripeptide in the periplasm. Murein lytic transglycosylase (murein3p3p) (periplasm), encoded by OCCDPDAO_00221.
- H2O + Two disacharide linked murein units, pentapeptide corsslinked tripeptide (A2pm->A2pm) (middle of chain) => Two linked disacharide pentapeptide and tripeptide murein units (uncrosslinked, middle of chain) in the periplasm. Murein L,D-endopeptidase (murein5px3p) (periplasm), encoded by OCCDPDAO_00402 or OCCDPDAO_01330.

Genes: OCCDPDAO_02380, OCCDPDAO_02945, OCCDPDAO_04162, OCCDPDAO_05156, OCCDPDAO_00520, OCCDPDAO_03227, OCCDPDAO_01821, OCCDPDAO_05555, OCCDPDAO_03594, OCCDPDAO_03957, OCCDPDAO_01822, OCCDPDAO_04320, OCCDPDAO_01736, OCCDPDAO_03958, OCCDPDAO_04762, OCCDPDAO_00402, OCCDPDAO_01330, OCCDPDAO_00221